Gut microbiome atlas model msp_0071: D-Glutamine and D-glutamate metabolism
Organism: Roseburia hominis (metagenomic species pangenome msp_0071)
3 reactions.
The model file names no subsystems; reactions are grouped by the subsystem or pathway that their identifiers have in BiGG, VMH, KEGG or MetaCyc, so a group may be only a fragment of its pathway.

1. L-Glutamate racemase (rxn00193), EC 5.1.1.3
   L-Glutamate <=> D-Glutamate  (cytosol)

2. UDP-N-acetylmuramoyl-L-alanine:D-glutamate ligase(ADP-forming) (rxn02008), EC 6.3.2.9
   ATP + D-Glutamate + UDP-N-acetylmuramoyl-L-alanine => ADP + Phosphate + H+ + UDP-N-acetylmuramoyl-L-alanyl-D-glutamate  (cytosol)

3. UDP-N-acetylmuramate:L-alanine ligase (ADP-forming) (rxn02286), EC 6.3.2.8
   ATP + L-Alanine + UDP-MurNAc => ADP + Phosphate + H+ + UDP-N-acetylmuramoyl-L-alanine  (cytosol)